One subsystem of 1950450.0 (lanl/friendlyNets), a genome-scale metabolic model of Bacteroidales bacterium UBA2716: 3 reactions and 3 genes.
The model file names no subsystems; reactions are grouped by the subsystem or pathway that their identifiers have in BiGG, VMH, KEGG or MetaCyc, so a group may be only a fragment of its pathway.

1. RXN-11481, EC 4.2.1.59
   3-hydroxypimeloyl-ACP-methyl-esters => Enoylpimeloyl-ACP-methyl-esters + H2O  (cytosol)
   Genes: MDA3822730.1 or MDA3821339.1

2. 3-oxo-glutaryl-[acp] methyl ester synthase
   Malonyl-acp-methyl-ester + Malonyl-acyl-carrierprotein- <=> 3-Ketoglutaryl-ACP-methyl-ester + CO2 + ACP  (cytosol)
   Genes: MDA3823424.1

3. RXN-11477, EC 4.2.1.59
   3-Hydroxyglutaryl-ACP-methyl-ester => Enoylglutaryl-ACP-methyl-esters + H2O  (cytosol)
   Genes: MDA3822730.1 or MDA3821339.1

Subsystem: biotin biosynthesis I